Valine, leucine and isoleucine degradation in Agrobacterium fabrum str. C58
Subsystem of Agrobacterium tumefaciens str. C58 (ModelSEED/ProjectNotebooks), a genome-scale metabolic model of Agrobacterium fabrum str. C58. It holds 24 reactions and 22 genes.
The model file names no subsystems; reactions are grouped by the subsystem or pathway that their identifiers have in BiGG, VMH, KEGG or MetaCyc, so a group may be only a fragment of its pathway.

1. L-Valine:2-oxoglutarate aminotransferase, EC 2.6.1.42, 2.6.1.6
   L-Valine + 2-Oxoglutarate <=> 3-Methyl-2-oxobutanoate + L-Glutamate  (cytosol)
   Genes: peg_1238

2. L-Leucine:2-oxoglutarate aminotransferase, EC 2.6.1.42, 2.6.1.6, 2.6.1.67
   2-Oxoglutarate + L-Leucine <=> 4MOP + L-Glutamate  (cytosol)
   Genes: peg_1238

3. L-Isoleucine:2-oxoglutarate aminotransferase, EC 2.6.1.42
   2-Oxoglutarate + L-Isoleucine <=> L-Glutamate + 3MOP  (cytosol)
   Genes: peg_1238

4. rxn07434, EC 1.2.4.4
   TPP + H+ + 3MOP => CO2 + 2-Methyl-1-hydroxybutyl-TPP  (cytosol)
   Genes: peg_3867 and peg_3868

5. rxn07435, EC 1.2.4.4
   2-Methyl-1-hydroxybutyl-TPP + Lipoamide <=> TPP + S-(2-Methylbutanoyl)-dihydrolipoamide-E  (cytosol)
   Genes: peg_3867 and peg_3868

6. rxn07433, EC 1.2.4.4
   3-Methyl-1-hydroxybutyl-TPP + Lipoamide <=> TPP + S-(3-Methylbutanoyl)-dihydrolipoamide-E  (cytosol)
   Genes: peg_3867 and peg_3868

7. rxn07432, EC 1.2.4.4
   TPP + 4MOP + H+ => CO2 + 3-Methyl-1-hydroxybutyl-TPP  (cytosol)
   Genes: peg_3867 and peg_3868

8. rxn07431, EC 1.2.4.4
   2-Methyl-1-hydroxypropyl-TPP + Lipoamide <=> TPP + S-(2-Methylpropionyl)-dihydrolipoamide  (cytosol)
   Genes: peg_3867 and peg_3868

9. rxn07430, EC 1.2.4.4
   TPP + H+ + 3-Methyl-2-oxobutanoate => CO2 + 2-Methyl-1-hydroxypropyl-TPP  (cytosol)
   Genes: peg_3867 and peg_3868

10. 2-methylpropanoyl-CoA:enzyme N6-(dihydrolipoyl)lysine, EC 2.3.1.168
   Isobutyryl-CoA + Dihydrolipoamide <=> CoA + S-(2-Methylpropionyl)-dihydrolipoamide  (cytosol)
   Genes: peg_3866

11. 3-methylbutanoyl-CoA:enzyme N6-(dihydrolipoyl)lysine, EC 2.3.1.168
   Isovaleryl-CoA + Dihydrolipoamide <=> CoA + S-(3-Methylbutanoyl)-dihydrolipoamide-E  (cytosol)
   Genes: peg_3866

12. (S)-2-methylbutanoyl-CoA:enzyme N6-(dihydrolipoyl)lysine, EC 2.3.1.168
   2-Methylbutyryl-CoA + Dihydrolipoamide <=> S-(2-Methylbutanoyl)-dihydrolipoamide-E + CoA  (cytosol)
   Genes: peg_3866

13. (2S,3S)-3-hydroxy-2-methylbutanoyl-CoA:NAD+ oxidoreductase, EC 1.1.1.178, 1.1.1.35
   2-methyl-3-hydroxy-butyryl-CoA + NAD <=> NADH + H+ + 2-Methylacetoacetyl-CoA  (cytosol)
   Genes: peg_4169

14. Propanoyl-CoA:acetyl-CoA C-acyltransferase, EC 2.3.1.16, 2.3.1.9
   Acetyl-CoA + Propionyl-CoA <=> CoA + 2-Methylacetoacetyl-CoA  (cytosol)
   Genes: peg_1394 or peg_2058 or peg_4586

15. (2S,3S)-3-Hydroxy-2-methylbutanoyl-CoA hydro-liase, EC 4.2.1.17
   2-methyl-3-hydroxy-butyryl-CoA <=> H2O + Tiglyl-CoA  (cytosol)
   Genes: peg_1395 or peg_1097 or peg_1824

16. L-Alanine:3-oxopropanoate aminotransferase, EC 2.6.1.18
   3-Oxo-2-methylpropanoate + L-Alanine <=> L-3-Amino-isobutyrate + Pyruvate  (cytosol)
   Genes: peg_3400 or peg_1592 or peg_3491

17. (S)-3-Hydroxyisobutyryl-CoA hydro-lyase, EC 4.2.1.17
   H2O + Methacrylyl-CoA <=> (S)-3-Hydroxyisobutyryl-CoA  (cytosol)
   Genes: peg_1097 or peg_1824

18. (S)-3-Hydroxyisobutyryl-CoA hydrolase, EC 3.1.2.4
   H2O + (S)-3-Hydroxyisobutyryl-CoA => 3-Hydroxyisobutyrate + CoA + H+  (cytosol)
   Genes: peg_3899

19. (R)-2-Methyl-3-oxopropanoyl-CoA CoA-carbonylmutase, EC 5.4.99.2
   (R)-2-Methyl-3-oxopropanoyl-CoA_C25H36N7O19P3S <=> Succinyl-CoA  (cytosol)
   Genes: peg_4087

20. (R)-2-Methyl-3-oxopropanoyl-CoA 2-epimerase, EC 5.1.99.1
   (R)-2-Methyl-3-oxopropanoyl-CoA_C25H36N7O19P3S <=> (S)-2-Methyl-3-oxopropanoyl-CoA_C25H36N7O19P3S  (cytosol)
   Genes: peg_4086

21. 3-Methylbutanoyl-CoA:(acceptor) 2,3-oxidoreductase, EC 1.3.8.4, 1.3.99.10, 1.3.99.3
   FAD + Isovaleryl-CoA <=> Dimethylacryloyl-CoA + FADH2  (cytosol)
   Genes: peg_3872

22. 3-Methylcrotonoyl-CoA:carbon-dioxide ligase (ADP-forming), EC 6.4.1.4
   H2CO3 + Dimethylacryloyl-CoA + ATP <=> ADP + H+ + 3-Methylglutaconyl-CoA + Phosphate  (cytosol)
   Genes: peg_3873 or peg_3874

23. (S)-3-Hydroxy-3-methylglutaryl-CoA hydro-lyase, EC 4.2.1.18
   HMG-CoA <=> H2O + 3-Methylglutaconyl-CoA  (cytosol)
   Genes: peg_3876

24. Propanoyl-CoA:carbon-dioxide ligase (ADP-forming), EC 6.4.1.3
   H2CO3 + ATP + Propionyl-CoA => ADP + H+ + (S)-2-Methyl-3-oxopropanoyl-CoA_C25H36N7O19P3S + Phosphate  (cytosol)
   Genes: peg_4093

Genes: peg_1238, peg_4169, peg_1395, peg_1097, peg_1824, peg_3400, peg_1592, peg_3491, peg_3899, peg_3866, peg_4087, peg_3867, peg_3868, peg_1394, peg_2058, peg_4586, peg_4086, peg_3872, peg_3876, peg_4093, peg_3873, peg_3874